SRR22360830_bin.22 (ParkinsonLab/Chicken_microbiome): CMP-legionaminate biosynthesis I
Organism: an organism or community that the file does not name
3 reactions and 2 genes.
The model file names no subsystems; reactions are grouped by the subsystem or pathway that their identifiers have in BiGG, VMH, KEGG or MetaCyc, so a group may be only a fragment of its pathway.

reaction | equation | compartment | EC | gene rule | PMID
L-glutamine:D-fructose-6-phosphate isomerase (deaminating) | L-Glutamine + D-fructose-6-phosphate ⇌ L-Glutamate + D-Glucosamine phosphate | cytosol | 2.6.1.16, 5.3.1.19 | k141_115096_445_2151 | -
L-glutamine:D-fructose-6-phosphate isomerase (deaminating) | L-Glutamine + 6-O-phosphonato-beta-D-fructofuranose ⇌ L-Glutamate + D-Glucosamine phosphate | cytosol | 2.6.1.16, 5.3.1.19 | k141_115096_445_2151 | -
D-Glucosamine 1-phosphate 1,6-phosphomutase | D-Glucosamine1-phosphate ⇌ D-Glucosamine phosphate | cytosol | 5.4.2.10 | k141_53670_11023_9671 | -

Genes: k141_115096_445_2151, k141_53670_11023_9671